504.11 (emmamglass/Bacterial_Pathogens_GENRE_Database): Nicotinate and nicotinamide metabolism
Organism: Kingella kingae
13 reactions and 15 genes.
The model file names no subsystems; reactions are grouped by the subsystem or pathway that their identifiers have in BiGG, VMH, KEGG or MetaCyc, so a group may be only a fragment of its pathway.
The model names genes by KEGG entries, such as gdj:Gdia_1083. These are probably homologs, not this organism's own genes.

reaction | equation | compartment | EC | gene rule | PMID
Atp:Nicotinamide-Nucleotide Adenylyltransferase, Nucleus | Nicotinamide ribonucleotide + ATP <=> NAD + PPi | cytosol | 2.7.7.1, 2.7.7.18 | gdj:Gdia_1083 or kki:KKKWG1_0707 | -
Nicotinamide ribonucleotide phosphohydrolase | H2O + Nicotinamide ribonucleotide <=> N-Ribosylnicotinamide + Phosphate | cytosol | 3.1.3.5 | mdv:C5Q96_06450 or kki:KKKWG1_2139 or kki:KKKWG1_1857 or hip:CGSHiEE_04680 | -
N-Ribosylnicotinamide:orthophosphate ribosyltransferase | Phosphate + N-Ribosylnicotinamide <=> H+ + Nicotinamide + Ribose 1-phosphate | cytosol | 2.4.2.1 | kki:KKKWG1_1160 | -
Nicotinamidase | Nicotinamide + H2O <=> NH3 + Niacin | cytosol | 3.5.1.19, 3.5.1.4 | kki:KKKWG1_0536 | -
Nicotinate D-ribonucleoside:orthophosphate ribosyltransferase | Nicotinate D-ribonucleoside + Phosphate <=> H+ + Niacin + Ribose 1-phosphate | cytosol | 2.4.2.1 | kki:KKKWG1_1160 | -
Nicotinate Phosphoribosyltransferase | PPi + Nicotinate ribonucleotide <=> PRPP + Niacin | cytosol | 2.4.2.11 | aaxa:NCTC10138_01451 or kki:KKKWG1_1479 | -
Rxnbwi-19.X | ATP + NAD <=> NADP + ADP + H+ | cytosol | 2.7.1.23 | kki:KKKWG1_2175 | -
Quinolinate Synthase | Iminoaspartate + Glycerone-phosphate => Quinolinate + 2 H2O + Phosphate + H+ | cytosol | 2.5.1.72 | saga:M5M_19155 | -
Nicotinamide-D-ribonucleotide amidohydrolase | H2O + Nicotinamide ribonucleotide <=> NH3 + Nicotinate ribonucleotide | cytosol | 3.5.1.42 | kki:KKKWG1_1904 | -
Atp:Nicotinamide-Nucleotide Adenylyltransferase, Nucleus | Nicotinate ribonucleotide + ATP => PPi + Deamido-NAD | cytosol | 2.7.7.1, 2.7.7.18 | gdj:Gdia_1083 or kki:KKKWG1_0707 | -
Nad(+) Synthase (Glutamine-Hydrolysing) | Deamido-NAD + H2O + ATP + L-Glutamine => NAD + PPi + AMP + L-Glutamate + 2 H+ | cytosol | 6.3.5.1 | lhk:LHK_01269 | -
Nad(+) Synthetase | ATP + NH3 + Deamido-NAD => NAD + PPi + AMP + 2 H+ | cytosol | 6.3.1.5, 6.3.5.1 | kki:KKKWG1_0462 | -
Nicotinate D-ribonucleotide phosphohydrolase | H2O + Nicotinate ribonucleotide => Nicotinate D-ribonucleoside + Phosphate | cytosol | 3.1.3.5 | mdv:C5Q96_06450 or kki:KKKWG1_2139 or kki:KKKWG1_1857 or hip:CGSHiEE_04680 | -

Genes: kki:KKKWG1_0536, lhk:LHK_01269, gdj:Gdia_1083, kki:KKKWG1_0707, mdv:C5Q96_06450, kki:KKKWG1_2139, kki:KKKWG1_1857, hip:CGSHiEE_04680, kki:KKKWG1_0462, kki:KKKWG1_1160, kki:KKKWG1_2175, aaxa:NCTC10138_01451, kki:KKKWG1_1479, saga:M5M_19155, kki:KKKWG1_1904